Pentose phosphate pathway in Enterococcus faecium 9830512 2
Subsystem of AGORA2 Enterococcus faecium 9830512 2, a genome-scale metabolic model of Enterococcus faecium 9830512 2, version 2.01. It holds 24 reactions and 22 genes.

1. Deoxyribokinase (DRBK), EC 2.7.1.15
   ATP + 2-deoxy-D-ribose => 2-deoxy-D-ribose 5-phosphate(2-) + ADP + H+  (cytosol)
   Genes: SGK_RS05270

2. 2-Deoxy-D-ribose-5-phosphate acetaldehyde-lyase (DRPAr), EC 4.1.2.4
   2-deoxy-D-ribose 5-phosphate(2-) <=> Acetaldehyde + Glyceraldehyde 3-phosphate  (cytosol)
   Genes: SGK_RS03530

3. Transaldolase (TALA), EC 2.2.1.2
   Glyceraldehyde 3-phosphate + Sedoheptulose 7-phosphate <=> D-Erythrose 4-phosphate + D-Fructose 6-phosphate  (cytosol)
   Genes: 1157435.3.1723_41.peg

4. Sedoheptulose 1,7-bisphosphate D-glyceraldehyde-3-phosphate-lyase (FBA3), EC 4.1.2.13
   Sedoheptulose 1,7-bisphosphate <=> Dihydroxyacetone phosphate + D-Erythrose 4-phosphate  (cytosol)
   Genes: SGK_RS14955 or SGK_RS04880

5. Transketolase (TKT2), EC 2.2.1.1
   D-Erythrose 4-phosphate + D-xylulose 5-phosphate(2-) <=> D-Fructose 6-phosphate + Glyceraldehyde 3-phosphate  (cytosol)
   Genes: 1157435.3.1926_42.peg

6. Transketolase (TKT1), EC 2.2.1.1
   alpha-D-Ribose 5-phosphate + D-xylulose 5-phosphate(2-) <=> Glyceraldehyde 3-phosphate + Sedoheptulose 7-phosphate  (cytosol)
   Genes: 1157435.3.1926_42.peg

7. ATPSedoheptulose 7-phosphate 1-phosphotransferase (PFK_3), EC 2.7.1.11
   ATP + Sedoheptulose 7-phosphate => ADP + H+ + Sedoheptulose 1,7-bisphosphate  (cytosol)
   Genes: SGK_RS13875

8. 2-Deoxy-D-Ribose 1-Phosphate 1, 5-Phosphomutase Ec:5.4.2.7 (r0570)
   2-Deoxy-D-ribose 1-phosphate <=> 2-deoxy-D-ribose 5-phosphate(2-)  (cytosol)
   Genes: SGK_RS03560

9. beta-D-Glucose-6-phosphateNADP+ 1-oxoreductase (G6PBDH), EC 1.1.1.49
   beta-D-glucose 6-phosphate + NADP+ <=> 6-phospho-D-glucono-1,5-lactone + H+ + NADPH  (cytosol)
   Genes: 1157435.3.2339_46.peg

10. 6-Phosphogluconolactonase (PGL), EC 3.1.1.31
   6-phospho-D-glucono-1,5-lactone + H2O => 6-Phospho-D-gluconate + H+  (cytosol)
   Genes: 1157435.3.800_32.peg

11. Phosphogluconate Dehydrogenase (GND), EC 1.1.1.351, 1.1.1.44
   6-Phospho-D-gluconate + NADP+ => CO2 + NADPH + D-ribulose 5-phosphate(2-)  (cytosol)
   Genes: 1157435.3.1734_18.peg or 1157435.3.2203_18.peg

12. Ribulose 5-Phosphate 3-Epimerase (RPE), EC 5.1.3.1
   D-ribulose 5-phosphate(2-) <=> D-xylulose 5-phosphate(2-)  (cytosol)
   Genes: SGK_RS06000

13. D-Xylulose 5-phosphate D-glyceraldehyde-3-phosphate-lyase (XU5PG3PL), EC 4.1.2.22
   phosphate + D-xylulose 5-phosphate(2-) => Acetyl phosphate + Glyceraldehyde 3-phosphate + H2O  (cytosol)
   Genes: SGK_RS10760

14. Ribose-5-Phosphate Isomerase (RPI), EC 5.3.1.6
   alpha-D-Ribose 5-phosphate <=> D-ribulose 5-phosphate(2-)  (cytosol)
   Genes: 1157435.3.60_39.peg

15. glucose 6-phosphate dehydrogenase (G6PDH2)
   D-Glucose 6-phosphate + NADP+ => 6-phospho-D-glucono-1,5-lactone + H+ + NADPH  (cytosol)
   Genes: 1157435.3.2339_46.peg

16. gluconokinase (GNK), EC 2.7.1.12
   ATP + D-gluconate => 6-Phospho-D-gluconate + ADP + H+  (cytosol)
   Genes: SGK_RS05585

17. beta-D-Glucose:NAD+ 1-oxoreductase (GNOX), EC 1.1.1.47
   beta D-glucose + NAD+ <=> Gluconolactone + H+ + NADH  (cytosol)
   Genes: 1157435.3.1567_16.peg or 1157435.3.1754_16.peg

18. beta-D-Glucose:NADP+ 1-oxoreductase (GNOXy), EC 1.1.1.47
   beta D-glucose + NADP+ <=> Gluconolactone + H+ + NADPH  (cytosol)
   Genes: 1157435.3.1567_16.peg or 1157435.3.1754_16.peg

19. Phosphopentomutase (PPM), EC 5.4.2.-, 5.4.2.2, 5.4.2.7
   alpha-D-Ribose 1-phosphate <=> alpha-D-Ribose 5-phosphate  (cytosol)
   Genes: SGK_RS03560

20. Phosphoribosylpyrophosphate Synthetase (PRPPS), EC 2.7.6.1
   ATP + alpha-D-Ribose 5-phosphate <=> AMP + H+ + 5-Phospho-alpha-D-ribose 1-diphosphate  (cytosol)
   Genes: SGK_RS05920 or SGK_RS08430

21. Ribokinase (RBK), EC 2.7.1.15
   ATP + D-ribose => ADP + H+ + alpha-D-Ribose 5-phosphate  (cytosol)
   Genes: SGK_RS05270

22. D-Ribulokinase (RBK_D), EC 2.7.1.47
   ATP + D-ribulose => ADP + H+ + D-ribulose 5-phosphate(2-)  (cytosol)
   Genes: SGK_RS07085

23. L-ribulokinase (L-ribulose) (RBK_L1), EC 2.7.1.16
   ATP + L-Ribulose => ADP + H+ + L-Ribulose 5-phosphate  (cytosol)
   Genes: SGK_RS07085

24. Xylulokinase (XYLK), EC 2.7.1.17
   ATP + D-xylulose => ADP + H+ + D-xylulose 5-phosphate(2-)  (cytosol)
   Genes: SGK_RS05670